One subsystem of model_Cparapsilosis_Clean (Jeong-Ih-Shin/polymicrobial-otitis-gem), a genome-scale metabolic model of an organism or community that the file does not name: 17 reactions and 19 genes.

reaction | equation | compartment | EC | gene rule | PMID
L-Aspartate => beta-Alanine + CO2 | C00049_L-Aspartate -> C00099_beta-Alanine + C00011 | cytoplasmic | 4.1.1.15, 4.1.1.11 | CPAR2_804600 or CPAR2_213280 or CPAR2_503870 | -
ATP + (R)-Pantoate + beta-Alanine => AMP + Diphosphate + Pantothenate | C00002_ATP + C00522_(R)-Pantoate + C00099_beta-Alanine -> C00020_AMP + C00864_Pantothenate + C00013_Diphosphate | cytoplasmic | 6.3.2.1 | CPAR2_801030 | -
Dephospho-CoA + H2O <=> Pantetheine 4'-phosphate + AMP | C00882_Dephospho-CoA + C00001 <-> C01134_Pantetheine 4'-phosphate + C00020_AMP | cytoplasmic | 3.6.1.9 | CPAR2_501500 or CPAR2_303020 or CPAR2_703280 | -
ATP + Pantetheine <=> ADP + Pantetheine 4'-phosphate | C00831_Pantetheine + C00002_ATP <-> C00008_ADP + C01134_Pantetheine 4'-phosphate | cytoplasmic | 2.7.1.34, 2.7.1.33 | CPAR2_602050 | -
ATP + Pantothenate <=> ADP + D-4'-Phosphopantothenate | C00002_ATP + C00864_Pantothenate <-> C00008_ADP + C03492_D-4'-Phosphopantothenate | cytoplasmic | 2.7.1.33 | CPAR2_602050 | -
CTP + D-4'-Phosphopantothenate + L-Cysteine => CMP + Diphosphate + (R)-4'-Phosphopantothenoyl-L-cysteine | C00097_L-Cysteine + C03492_D-4'-Phosphopantothenate + C00063_CTP -> C04352_(R)-4'-Phosphopantothenoyl-L-cysteine + C00055_CMP + C00013_Diphosphate | cytoplasmic | 6.3.2.5 | CPAR2_807090 | -
(R)-4'-Phosphopantothenoyl-L-cysteine => Pantetheine 4'-phosphate + CO2 | C04352_(R)-4'-Phosphopantothenoyl-L-cysteine -> C01134_Pantetheine 4'-phosphate + C00011 | cytoplasmic | 4.1.1.36 | CPAR2_800750 | -
ATP + Pantetheine 4'-phosphate => Diphosphate + Dephospho-CoA | C01134_Pantetheine 4'-phosphate + C00002_ATP -> C00882_Dephospho-CoA + C00013_Diphosphate | cytoplasmic | 2.7.7.3 | CPAR2_407440 | -
ATP + Dephospho-CoA => ADP + CoA | C00882_Dephospho-CoA + C00002_ATP -> C00008_ADP + C00010_CoA | cytoplasmic | 2.7.1.24 | CPAR2_502760 | -
(R)-Pantoate + NADP+ <=> 2-Dehydropantoate + NADPH + H+ | C00522_(R)-Pantoate + C00006_NADP+ <-> C00005_NADPH + C00966_2-Dehydropantoate + C00080_H+ | cytoplasmic | 1.1.1.169 | CPAR2_502770 or CPAR2_103670 | -
(R)-2,3-Dihydroxy-3-methylbutanoate + NADP+ <=> (S)-2-Acetolactate + NADPH + H+ | C04272_(R)-2,3-Dihydroxy-3-methylbutanoate + C00006_NADP+ <-> C00005_NADPH + C00080_H+ + C06010_(S)-2-Acetolactate | cytoplasmic | 1.1.1.383 | - | -
2 Pyruvate => (S)-2-Acetolactate + CO2 | 2 C00022_Pyruvate -> C00011 + C06010_(S)-2-Acetolactate | mitochondria | 2.2.1.6 | CPAR2_406240 | -
(R)-2,3-Dihydroxy-3-methylbutanoate + NADP+ <=> (S)-2-Acetolactate + NADPH + H+ | C04272_(R)-2,3-Dihydroxy-3-methylbutanoate + C00006_NADP+ <-> C00005_NADPH + C00080_H+ + C06010_(S)-2-Acetolactate | mitochondria | 1.1.1.86 | CPAR2_603140 | -
(R)-2,3-Dihydroxy-3-methylbutanoate <=> 3-Methyl-2-oxobutanoic acid + H2O | C04272_(R)-2,3-Dihydroxy-3-methylbutanoate <-> C00001 + C00141_3-Methyl-2-oxobutanoic acid | mitochondria | 4.2.1.9 | CPAR2_100130 | -
L-Valine + 2-Oxoglutarate <=> 3-Methyl-2-oxobutanoic acid + L-Glutamate | C00026_2-Oxoglutarate + C00183_L-Valine <-> C00025_L-Glutamate + C00141_3-Methyl-2-oxobutanoic acid | mitochondria | 2.6.1.42 | CPAR2_503520 or CPAR2_211080 | -
L-Valine + 2-Oxoglutarate <=> 3-Methyl-2-oxobutanoic acid + L-Glutamate | C00183_L-Valine + C00026_2-Oxoglutarate <-> C00141_3-Methyl-2-oxobutanoic acid + C00025_L-Glutamate | cytoplasmic | 2.6.1.42, 2.6.1.6 | CPAR2_211080 or CPAR2_503520 | -
5,10-Methylenetetrahydrofolate + 3-Methyl-2-oxobutanoic acid + H2O => Tetrahydrofolate + 2-Dehydropantoate | C00143_5,10-Methylenetetrahydrofolate + C00141_3-Methyl-2-oxobutanoic acid + C00001 -> C00101_Tetrahydrofolate + C00966_2-Dehydropantoate | cytoplasmic | 3.5.99.5 | - | -

Genes: CPAR2_804600, CPAR2_213280, CPAR2_503870, CPAR2_501500, CPAR2_303020, CPAR2_703280, CPAR2_602050, CPAR2_807090, CPAR2_801030, CPAR2_502770, CPAR2_103670, CPAR2_406240, CPAR2_800750, CPAR2_407440, CPAR2_100130, CPAR2_503520, CPAR2_211080, CPAR2_603140, CPAR2_502760

Subsystem: Pantothenate and CoA biosynthesis